One subsystem of EMBL GEMs Novosphingobium aromaticivorans DSM 12444, a genome-scale metabolic model of Novosphingobium aromaticivorans DSM 12444: 4 reactions and 4 genes.
The model file names no subsystems; reactions are grouped by the subsystem or pathway that their identifiers have in BiGG, VMH, KEGG or MetaCyc, so a group may be only a fragment of its pathway.

1. 2-oxoglutarate synthase (rev), EC 1.2.7.3
   2-Oxoglutarate + CoA + H+ + Oxidized ferredoxin -> CO2 + Succinyl-CoA + Reduced ferredoxin  (cytosol)

2. Pyruvate carboxylase, EC 6.4.1.1
   ATP + Bicarbonate + Pyruvate -> ADP + H+ + Oxaloacetate + Phosphate  (cytosol)
   Genes: WP_011445509.1 and WP_011445727.1

3. Pyruvate dehydrogenase (dihydrolipoamide dehydrogenase) reversible, EC 1.8.1.4
   NAD+ + Dihydrolipoamide -> H+ + NADH + Lipoamide  (cytosol)
   Genes: WP_011444837.1

4. Oxoglutarate dehydrogenase (lipoamide), EC 1.2.4.2
   2-Oxoglutarate + H+ + Lipoamide <-> CO2 + S Succinyldihydrolipoamide  (cytosol)
   Genes: WP_011444839.1

Subsystem: TCA cycle